nicotine biosynthesis in an organism or community that the file does not name
Subsystem of C_beijerinckii_791 (DriesClose/Validation-PaRMMoSaHN), a genome-scale metabolic model of an organism or community that the file does not name. It holds 5 reactions and 3 genes.

- H2O + O2 + L-Aspartate → H2O2 + NH3 + Oxaloacetate in the cytosol. L-Aspartic acid:oxygen oxidoreductase (deaminating) (EC 1.4.3.16), encoded by HFBJIN_04425.
- O2 + L-Aspartate → H+ + H2O2 + Iminoaspartate in the cytosol. L-aspartate:oxygen oxidoreductase (EC 1.4.3.16), encoded by HFBJIN_04425.
- Iminoaspartate + Glycerone-phosphate → 2 H2O + Phosphate + Quinolinate in the cytosol. glycerone phosphate:iminosuccinate alkyltransferase (cyclizing) (EC 2.5.1.72), encoded by HFBJIN_04420.
- H+ + PRPP + Quinolinate → PPi + CO2 + Nicotinate ribonucleotide in the cytosol. Nicotinate-nucleotide:pyrophosphate phosphoribosyltransferase (carboxylating) (EC 2.4.2.19), encoded by HFBJIN_04430.
- L-Aspartate + Fumarate → H+ + Succinate + Iminoaspartate in the cytosol. L-aspartate : fumarate oxidoreductase (deaminating) (EC 1.4.3.16), encoded by HFBJIN_04425.

Genes: HFBJIN_04425, HFBJIN_04430, HFBJIN_04420